C_beijerinckii_791 (DriesClose/Validation-PaRMMoSaHN): trans-4-hydroxy-L-proline degradation I
Organism: an organism or community that the file does not name
3 reactions and 6 genes.

- 4-Hydroxy-2-oxoglutarate ⇌ Pyruvate + Glyoxalate in the cytosol. 4-hydroxy-2-oxoglutarate glyoxylate-lyase (pyruvate-forming) (EC 4.1.3.16, 4.1.2.1, 4.1.2.31), encoded by HFBJIN_02610 or HFBJIN_09485.
- (2R)-2-hydroxy-4-oxopentanedioate ⇌ Pyruvate + Glyoxalate in the cytosol. D-4-Hydroxy-2-oxoglutarate glyoxylate-lyase (EC 4.1.1.112, 4.1.1.3, 7.2.4.2), encoded by HFBJIN_25400 or HFBJIN_02610 or HFBJIN_09485.
- 2-Oxoglutarate + (2S,4R)-2-amino-4-hydroxypentanedioate ⇌ L-Glutamate + (2R)-2-hydroxy-4-oxopentanedioate in the cytosol. L-erythro-4-Hydroxyglutamate:2-oxoglutarate aminotransferase (EC 2.6.1.1), encoded by HFBJIN_09260 or HFBJIN_21080 or HFBJIN_22180.